One subsystem of Pseudomonas_aeruginosa_W16407_SEED_model (liaochen1988/Source_code_for_Pseudomonas_Metabolomics_Paper), a genome-scale metabolic model of Pseudomonas aeruginosa: 7 reactions and 29 genes.
The model file names no subsystems; reactions are grouped by the subsystem or pathway that their identifiers have in BiGG, VMH, KEGG or MetaCyc, so a group may be only a fragment of its pathway.

- NAD + (S)-3-Hydroxybutyryl-CoA <-> NADH + H+ + Acetoacetyl-CoA in the cytosol_0. (S)-3-Hydroxybutanoyl-CoA:NAD+ oxidoreductase (EC 1.1.1.211, 1.1.1.35), encoded by ((fig|287.6633.peg.3961 or fig|287.6633.peg.6034 or fig|287.6633.peg.2840 or fig|287.6633.peg.3846 or fig|287.6633.peg.2182) and unknown gene) or (fig|287.6633.peg.2182 or fig|287.6633.peg.3846 or fig|287.6633.peg.3961 or fig|287.6633.peg.2840 or fig|287.6633.peg.6034).
- 2 Acetyl-CoA <-> CoA + Acetoacetyl-CoA in the cytosol_0. Acetyl-CoA:acetyl-CoA C-acetyltransferase (EC 2.3.1.9), encoded by (fig|287.6633.peg.5600 or fig|287.6633.peg.5599 or fig|287.6633.peg.2183 or fig|287.6633.peg.1142 or fig|287.6633.peg.3847 or fig|287.6633.peg.1709 or fig|287.6633.peg.2841) or (fig|287.6633.peg.1562 or fig|287.6633.peg.1142 or fig|287.6633.peg.3847 or fig|287.6633.peg.2569 or fig|287.6633.peg.1709 or fig|287.6633.peg.2841 or fig|287.6633.peg.3555).
- FAD + H+ + Glutaryl-CoA <-> CO2 + Crotonyl-CoA + FADH2 in the cytosol_0. Glutaryl-CoA:(acceptor) 2,3-oxidoreductase (decarboxylating) (EC 1.3.99.7), encoded by fig|287.6633.peg.475.
- Crotonyl-CoA + FADH2 -> FAD + H+ + Butyryl-CoA in the cytosol_0. Butanoyl-CoA:oxygen 2-oxidoreductase (EC 1.3.3.6, 1.3.8.1, 1.3.99.-), encoded by fig|287.6633.peg.3541.
- (S)-3-Hydroxybutyryl-CoA <-> H2O + Crotonyl-CoA in the cytosol_0. (S)-3-Hydroxybutanoyl-CoA hydro-lyase (EC 4.2.1.-, 4.2.1.17, 4.2.1.55), encoded by fig|287.6633.peg.4361 or fig|287.6633.peg.5009 or fig|287.6633.peg.3846 or fig|287.6633.peg.2365 or fig|287.6633.peg.2182 or fig|287.6633.peg.2518 or fig|287.6633.peg.4598 or fig|287.6633.peg.6034 or fig|287.6633.peg.1737.
- NAD + 1-Alcohol <-> NADH + H+ + RCHO in the cytosol_0. primary_alcohol:NAD+ oxidoreductase (EC 1.1.1.1, 1.1.1.71), encoded by fig|287.6633.peg.3426 or fig|287.6633.peg.4462 or fig|287.6633.peg.6364 or fig|287.6633.peg.3565 or fig|287.6633.peg.6032 or fig|287.6633.peg.3143.
- (S)-3-Hydroxybutyryl-CoA <-> (R)-3-Hydroxybutanoyl-CoA in the cytosol_0. (S)-3-Hydroxybutanoyl-CoA 3-epimerase (EC 5.1.2.3), encoded by (fig|287.6633.peg.6034 or fig|287.6633.peg.3846 or fig|287.6633.peg.2182) or (fig|287.6633.peg.6034 or fig|287.6633.peg.3846 or fig|287.6633.peg.2182).

Genes: fig|287.6633.peg.3961, fig|287.6633.peg.6034, fig|287.6633.peg.2840, fig|287.6633.peg.3846, fig|287.6633.peg.2182, fig|287.6633.peg.5600, fig|287.6633.peg.5599, fig|287.6633.peg.2183, fig|287.6633.peg.1142, fig|287.6633.peg.3847, fig|287.6633.peg.1709, fig|287.6633.peg.2841, fig|287.6633.peg.1562, fig|287.6633.peg.2569, fig|287.6633.peg.3555, fig|287.6633.peg.475, fig|287.6633.peg.3541, fig|287.6633.peg.3426, fig|287.6633.peg.4462, fig|287.6633.peg.6364, fig|287.6633.peg.3565, fig|287.6633.peg.6032, fig|287.6633.peg.3143, fig|287.6633.peg.4361, fig|287.6633.peg.5009, fig|287.6633.peg.2365, fig|287.6633.peg.2518, fig|287.6633.peg.4598, fig|287.6633.peg.1737

Subsystem: Fatty Acid Degradation